One subsystem of GCA_003697165.2 (dienerlab/2026_strain_course), a genome-scale metabolic model of an organism or community that the file does not name: 3 reactions and 3 genes.

- 2-Oxoglutarate + L-Leucine <-> L-Glutamate + 4MOP in the cytosol. L-Leucine:2-oxoglutarate aminotransferase (EC 2.6.1.6, 2.6.1.42), encoded by CP033092_2_2931 or CP033092_2_4223 or CP033092_2_4529.
- 2-Oxoglutarate + L-Valine <-> L-Glutamate + 3-Methyl-2-oxobutanoate in the cytosol. L-Valine:2-oxoglutarate aminotransferase (EC 2.6.1.6, 2.6.1.42), encoded by CP033092_2_2931 or CP033092_2_4223 or CP033092_2_4529.
- 2-Oxoglutarate + L-Isoleucine <-> L-Glutamate + 3MOP in the cytosol. L-Isoleucine:2-oxoglutarate aminotransferase (EC 2.6.1.6, 2.6.1.42), encoded by CP033092_2_2931 or CP033092_2_4223 or CP033092_2_4529.

Subsystem: L-leucine degradation IV (Stickland reaction)